A KEGG organism pathway
Organism: Yersinia pestis Pestoides F (biovar Antiqua) (Prokaryotes > Bacteria > Enterobacteria > Yersinia)
Derived from the reference map by orthology, which does not show that the pathway is active here.

## Reaction sequence 1
(1) UDP-glucose => UDP-glucuronate. UDP-glucose + H2O + 2 NAD+ <=> UDP-glucuronate + 2 NADH + 2 H+ (R00286, EC 1.1.1.22). Catalysed by UDPglucose 6-dehydrogenase: YPDSF_0960.
(2) UDP-glucuronate => UDP-L-Ara4O. UDP-glucuronate + NAD+ <=> UDP-L-Ara4O + CO2 + NADH + H+ (R07658, EC 1.1.1.305). Catalysed by UDP-4-amino-4-deoxy-L-arabinose formyltransferase / UDP-glucuronic acid dehydrogenase (UDP-4-keto-hexauronic acid decarboxylating): YPDSF_0730.
(3) UDP-L-Ara4O => UDP-L-Ara4N. UDP-L-Ara4O + L-Glutamate <=> UDP-L-Ara4N + 2-Oxoglutarate (R07659, EC 2.6.1.87). Catalysed by UDP-4-amino-4-deoxy-L-arabinose-oxoglutarate aminotransferase: YPDSF_0728.
(4) UDP-L-Ara4N => UDP-L-Ara4FN. 10-Formyltetrahydrofolate + UDP-L-Ara4N <=> Tetrahydrofolate + UDP-L-Ara4FN (R07660, EC 2.1.2.13). Catalysed by UDP-4-amino-4-deoxy-L-arabinose formyltransferase / UDP-glucuronic acid dehydrogenase (UDP-4-keto-hexauronic acid decarboxylating): YPDSF_0730.
(5) UDP-L-Ara4FN => Undecaprenyl phosphate alpha-L-Ara4FN. UDP-L-Ara4FN + di-trans,poly-cis-Undecaprenyl phosphate <=> Undecaprenyl phosphate alpha-L-Ara4FN + UDP (R07661, EC 2.4.2.53). Catalysed by undecaprenyl-phosphate 4-deoxy-4-formamido-L-arabinose transferase: YPDSF_0729.
(6) Undecaprenyl phosphate alpha-L-Ara4FN => Undecaprenyl phosphate alpha-L-Ara4N. Undecaprenyl phosphate alpha-L-Ara4FN + H2O <=> Undecaprenyl phosphate alpha-L-Ara4N + Formate (R07662, EC 3.5.1.-). Catalysed by undecaprenyl phosphate-alpha-L-ara4FN deformylase: YPDSF_0731.

## Reaction sequence 2
(1) Sedoheptulose 7-phosphate <=> D-glycero-beta-D-manno-Heptose 7-phosphate (R05645, EC 5.3.1.28). Catalysed by D-sedoheptulose 7-phosphate isomerase: YPDSF_2871.
(2) D-glycero-beta-D-manno-Heptose 7-phosphate => D-glycero-beta-D-manno-Heptose 1,7-bisphosphate. ATP + D-glycero-beta-D-manno-Heptose 7-phosphate <=> ADP + D-glycero-beta-D-manno-Heptose 1,7-bisphosphate (R05646, EC 2.7.1.167). Catalysed by D-beta-D-heptose 7-phosphate kinase / D-beta-D-heptose 1-phosphate adenosyltransferase: YPDSF_0438.
(3) D-glycero-beta-D-manno-Heptose 1,7-bisphosphate => D-glycero-beta-D-manno-Heptose 1-phosphate. D-glycero-beta-D-manno-Heptose 1,7-bisphosphate + H2O <=> D-glycero-beta-D-manno-Heptose 1-phosphate + Orthophosphate (R05647, EC 3.1.3.82). Catalysed by D-glycero-D-manno-heptose 1,7-bisphosphate phosphatase: YPDSF_1637.
(4) D-glycero-beta-D-manno-Heptose 1-phosphate => ADP-D-glycero-beta-D-manno-heptose. ATP + D-glycero-beta-D-manno-Heptose 1-phosphate <=> Diphosphate + ADP-D-glycero-beta-D-manno-heptose (R05644, EC 2.7.7.70). Catalysed by D-beta-D-heptose 7-phosphate kinase / D-beta-D-heptose 1-phosphate adenosyltransferase: YPDSF_0438.
(5) ADP-D-glycero-beta-D-manno-heptose <=> ADP-L-glycero-beta-D-manno-heptose (R05176, EC 5.1.3.20). Catalysed by ADP-L-glycero-D-manno-heptose 6-epimerase: YPDSF_3847.

## Reaction sequence 3
(1) D-Ribulose 5-phosphate <=> D-Arabinose 5-phosphate. D-Arabinose 5-phosphate <=> D-Ribulose 5-phosphate (R01530, EC 5.3.1.13). Catalysed by arabinose-5-phosphate isomerase: YPDSF_0320.
(2) D-Arabinose 5-phosphate => 3-Deoxy-D-manno-octulosonate 8-phosphate. 3-Deoxy-D-manno-octulosonate 8-phosphate + Orthophosphate <=> Phosphoenolpyruvate + D-Arabinose 5-phosphate + H2O (R03254, EC 2.5.1.55). Catalysed by 2-dehydro-3-deoxyphosphooctonate aldolase (KDO 8-P synthase): YPDSF_1097.
(3) 3-Deoxy-D-manno-octulosonate 8-phosphate => 3-Deoxy-D-manno-octulosonate. 3-Deoxy-D-manno-octulosonate 8-phosphate + H2O <=> 3-Deoxy-D-manno-octulosonate + Orthophosphate (R03350, EC 3.1.3.45). Catalysed by 3-deoxy-D-manno-octulosonate 8-phosphate phosphatase (KDO 8-P phosphatase): YPDSF_0319.
(4) 3-Deoxy-D-manno-octulosonate => CMP-3-deoxy-D-manno-octulosonate. CTP + 3-Deoxy-D-manno-octulosonate <=> Diphosphate + CMP-3-deoxy-D-manno-octulosonate (R03351, EC 2.7.7.38). Catalysed by 3-deoxy-manno-octulosonate cytidylyltransferase (CMP-KDO synthetase): YPDSF_2295.

## Reaction sequence 4
(1) D-Glucose 1-phosphate => dTDP-glucose. dTTP + D-Glucose 1-phosphate <=> Diphosphate + dTDP-glucose (R02328, EC 2.7.7.24). Catalysed by glucose-1-phosphate thymidylyltransferase: YPDSF_3479.
(2) dTDP-glucose => dTDP-4-oxo-6-deoxy-D-glucose. dTDP-glucose <=> dTDP-4-oxo-6-deoxy-D-glucose + H2O (R06513, EC 4.2.1.46). Catalysed by dTDP-glucose 4,6-dehydratase: YPDSF_3480.
(3) dTDP-4-oxo-6-deoxy-D-glucose => dTDP-4-amino-4,6-dideoxy-D-galactose. dTDP-4-amino-4,6-dideoxy-D-galactose + 2-Oxoglutarate <=> dTDP-4-oxo-6-deoxy-D-glucose + L-Glutamate (R04438, EC 2.6.1.59). Catalysed by dTDP-4-amino-4,6-dideoxygalactose transaminase: YPDSF_3477.
(4) dTDP-4-amino-4,6-dideoxy-D-galactose => dTDP-4-acetamido-4,6-dideoxy-alpha-D-galactose. Acetyl-CoA + dTDP-4-amino-4,6-dideoxy-D-galactose <=> CoA + dTDP-4-acetamido-4,6-dideoxy-alpha-D-galactose (R10142, EC 2.3.1.210). Catalysed by dTDP-4-amino-4,6-dideoxy-D-galactose acyltransferase: YPDSF_3478.

## Reaction sequence 5
(1) GDP-mannose => GDP-4-dehydro-6-deoxy-D-mannose. GDP-mannose <=> GDP-4-dehydro-6-deoxy-D-mannose + H2O (R00888, EC 4.2.1.47). Catalysed by GDPmannose 4,6-dehydratase: YPDSF_2740, YPDSF_2741.
(2) GDP-4-dehydro-6-deoxy-D-mannose => GDP-L-fucose. GDP-L-fucose + NADP+ <=> GDP-4-dehydro-6-deoxy-D-mannose + NADPH + H+ (R05692, EC 1.1.1.271). Catalysed by GDP-L-fucose synthase: YPDSF_2739.

## Reaction sequence 6
(1) UDP-N-acetyl-alpha-D-glucosamine <=> UDP-N-acetyl-D-mannosamine (R00420, EC 5.1.3.14). Catalysed by UDP-N-acetylglucosamine 2-epimerase (non-hydrolysing): YPDSF_3482.
(2) UDP-N-acetyl-D-mannosamine => UDP-N-acetyl-D-mannosaminouronate. UDP-N-acetyl-D-mannosamine + 2 NAD+ + H2O <=> UDP-N-acetyl-D-mannosaminouronate + 2 NADH + 2 H+ (R03317, EC 1.1.1.336). Catalysed by UDP-N-acetyl-D-mannosaminuronic acid dehydrogenase: YPDSF_3481.

## Reaction sequence 7 (genes listed for only part of it)
(1) D-Glucose 1-phosphate <=> CDP-glucose. CTP + D-Glucose 1-phosphate <=> Diphosphate + CDP-glucose (R00956, EC 2.7.7.33). Catalysed by glucose-1-phosphate cytidylyltransferase: YPDSF_2751.
(2) CDP-glucose => CDP-4-dehydro-6-deoxy-D-glucose. CDP-glucose <=> CDP-4-dehydro-6-deoxy-D-glucose + H2O (R02426, EC 4.2.1.45). Catalysed by CDP-glucose 4,6-dehydratase: YPDSF_2750.
(3) CDP-4-dehydro-6-deoxy-D-glucose => CDP-4-dehydro-3,6-dideoxy-D-glucose. CDP-4-dehydro-3,6-dideoxy-D-glucose + NAD+ + H2O <=> CDP-4-dehydro-6-deoxy-D-glucose + NADH + H+ (R03391, EC 1.17.1.1). Catalysed by CDP-4-dehydro-6-deoxyglucose reductase, E3: YPDSF_2752; CDP-4-dehydro-6-deoxyglucose reductase, E1: YPDSF_2749. Alternatively: CDP-4-dehydro-3,6-dideoxy-D-glucose + NADP+ + H2O <=> CDP-4-dehydro-6-deoxy-D-glucose + NADPH + H+ (R03392, EC 1.17.1.1). Catalysed by CDP-4-dehydro-6-deoxyglucose reductase, E3: YPDSF_2752; CDP-4-dehydro-6-deoxyglucose reductase, E1: YPDSF_2749.
(4) CDP-4-dehydro-3,6-dideoxy-D-glucose => CDP-3,6-dideoxy-D-glucose. CDP-3,6-dideoxy-D-glucose + NADP+ <=> CDP-4-dehydro-3,6-dideoxy-D-glucose + NADPH + H+ (R04265, EC 1.1.1.342). Catalysed by CDP-paratose synthetase: YPDSF_2748.
(5) CDP-3,6-dideoxy-D-glucose <=> CDP-3,6-dideoxy-D-mannose. Reaction R04266. No gene is listed for this step.

## Reaction sequence 8 (genes listed for only part of it)
(1) Sedoheptulose 7-phosphate <=> D-glycero-alpha-D-manno-Heptose 7-phosphate (R09769, EC 5.3.1.28). Catalysed by D-sedoheptulose 7-phosphate isomerase: YPDSF_2871.
(2) D-glycero-alpha-D-manno-Heptose 7-phosphate => D-glycero-alpha-D-manno-Heptose 1,7-bisphosphate. Reaction R09770. No gene is listed for this step.
(3) D-glycero-alpha-D-manno-Heptose 1,7-bisphosphate => D-glycero-alpha-D-manno-Heptose 1-phosphate. D-glycero-alpha-D-manno-Heptose 1,7-bisphosphate + H2O <=> D-glycero-alpha-D-manno-Heptose 1-phosphate + Orthophosphate (R09771, EC 3.1.3.83). Catalysed by D-glycero-D-manno-heptose 1,7-bisphosphate phosphatase: YPDSF_1637.
(4) D-glycero-alpha-D-manno-Heptose 1-phosphate => GDP-D-glycero-alpha-D-manno-heptose. Reaction R09772. No gene is listed for this step.

## Further reactions
* N-Acetyl-D-mannosamine => N-Acetyl-D-mannosamine 6-phosphate. ATP + N-Acetyl-D-mannosamine <=> ADP + N-Acetyl-D-mannosamine 6-phosphate (R02705, EC 2.7.1.60). Catalysed by N-acylmannosamine kinase: YPDSF_2126.
* D-Mannose 1-phosphate <=> GDP-mannose. GTP + D-Mannose 1-phosphate <=> Diphosphate + GDP-mannose (R00885, EC 2.7.7.13). Catalysed by mannose-1-phosphate guanylyltransferase: YPDSF_2738.
* N-Acetylneuraminate => N-Acetyl-D-mannosamine. N-Acetylneuraminate <=> N-Acetyl-D-mannosamine + Pyruvate (R01811, EC 4.1.3.3). Catalysed by N-acetylneuraminate lyase: YPDSF_2129.
* D-Glucose 1-phosphate <=> UDP-glucose. UTP + D-Glucose 1-phosphate <=> Diphosphate + UDP-glucose (R00289, EC 2.7.7.9). Catalysed by UTP--glucose-1-phosphate uridylyltransferase: YPDSF_1436, YPDSF_1437.
* N-Acetyl-alpha-D-glucosamine 1-phosphate => UDP-N-acetyl-alpha-D-glucosamine. UTP + N-Acetyl-alpha-D-glucosamine 1-phosphate <=> Diphosphate + UDP-N-acetyl-alpha-D-glucosamine (R00416, EC 2.7.7.23). Catalysed by bifunctional UDP-N-acetylglucosamine pyrophosphorylase / glucosamine-1-phosphate N-acetyltransferase: YPDSF_3916.

The pathway described above: O-Antigen nucleotide sugar biosynthesis - Yersinia pestis Pestoides F (biovar Antiqua)
KEGG pathway ypp00541
Class: Metabolism > Glycan biosynthesis and metabolism

## Modules complete in this genome
* CMP-KDO biosynthesis, ribulose-5P => CMP-KDO (M00063)
* ADP-LDmanHep biosynthesis, sedoheptulose-7P => ADP-LDmanHep (M00064)
* Und-P-alpha-L-Ara4N biosynthesis, UDP-Glc => UDP-L-Ara4FN => Und-P-alpha-L-Ara4N (M00761)
* GDP-L-Fuc biosynthesis, GDP-Man => GDP-L-Fuc (M01016)
* UDP-ManNAcA biosynthesis, UDP-GlcNAc => UDP-ManNAcA (M01014)
* dTDP-D-Fuc4NAc biosynthesis, Glc-1P => dTDP-D-Fuc4NAc (M01025)
